prolinebiosynthesisIII in an organism or community that the file does not name
Subsystem of PlantCoreMetabolism v2.0.0 (cropsinsilico/tissue-specific-FBA-models), a genome-scale metabolic model of an organism or community that the file does not name. It holds 5 reactions.

1. ORNITHINE-GLU-AMINOTRANSFERASE-RXN:Ornithine--oxo-acid aminotransferase (ORNITHINE_GLU_AMINOTRANSFERASE_RXN_m), EC 2.6.1.13
   L-ORNITHINE + 2-KETOGLUTARATE ⇌ L-Glutamate + L GLUTAMATE GAMMA SEMIALDEHYDE  (mitochondrion)

2. SPONTPRO-RXN:NIL (SPONTPRO_RXN_m)
   L GLUTAMATE GAMMA SEMIALDEHYDE ⇌ H+ + H2O + L-DELTA-PYRROLINE_5-CARBOXYLATE  (mitochondrion)

3. SPONTPRO-RXN:NIL (SPONTPRO_RXN_c)
   L-GLUTAMATE-GAMMA-SEMIALDEHYDE_c ⇌ L-DELTA1-PYRROLINE-5-CARBOXYLATE_c + H2O  (cytoplasm)

4. PYRROLINECARBREDUCT-RXN:Pyrroline-5-carboxylate reductase (PYRROLINECARBREDUCT_RXN_NAD_c), EC 1.5.1.2
   NADH + H+ + L-DELTA1-PYRROLINE-5-CARBOXYLATE_c → L-Proline + NAD  (cytoplasm)

5. PYRROLINECARBREDUCT-RXN:Pyrroline-5-carboxylate reductase (PYRROLINECARBREDUCT_RXN_NADP_c), EC 1.5.1.2
   NADPH + H+ + L-DELTA1-PYRROLINE-5-CARBOXYLATE_c → L-Proline + NADP  (cytoplasm)